One subsystem of Mus musculus (SchroederLabWSU/ecMMU1868-TPS), a genome-scale metabolic model of Mus musculus: 1583 reactions and 54 genes (part 9 of 9).

- Deoxyadenosine Diphosphate [cytoplasm] + Deoxyguanosine-5'-Diphosphate [mitochondrion] + 0.308071 prot_Q80XJ6 [cytoplasm] -> Deoxyadenosine Diphosphate [mitochondrion] + Deoxyguanosine-5'-Diphosphate [cytoplasm]. DADP transport via dGDP antiport, encoded by Slc25a19.
- Deoxyadenosine Diphosphate [mitochondrion] + Deoxythymidine-5'-Diphosphate [cytoplasm] + 0.308071 prot_Q80XJ6 [cytoplasm] -> Deoxyadenosine Diphosphate [cytoplasm] + Deoxythymidine-5'-Diphosphate [mitochondrion]. DTDP transport via dADP antiport, encoded by Slc25a19.
- ADP [mitochondrion] + Deoxyadenosine Diphosphate [cytoplasm] + 0.202185 prot_Q80XJ6 [cytoplasm] -> ADP [cytoplasm] + Deoxyadenosine Diphosphate [mitochondrion]. DADP transport via ADP antiport, encoded by Slc25a19.
- Deoxyadenosine Diphosphate [mitochondrion] + Deoxyuridine-5'-Triphosphate [cytoplasm] + 0.308071 prot_Q80XJ6 [cytoplasm] -> Deoxyadenosine Diphosphate [cytoplasm] + Deoxyuridine-5'-Triphosphate [mitochondrion]. DUTP transport via dADP antiport, encoded by Slc25a19.
- ATP [mitochondrion] + Deoxyadenosine Diphosphate [cytoplasm] + 0.224157 prot_Q80XJ6 [cytoplasm] -> ATP [cytoplasm] + Deoxyadenosine Diphosphate [mitochondrion]. DADP transport via ATP antiport, encoded by Slc25a19.
- Deoxyadenosine Diphosphate [mitochondrion] + Deoxythymidine-5'-Triphosphate [cytoplasm] + 0.308071 prot_Q80XJ6 [cytoplasm] -> Deoxyadenosine Diphosphate [cytoplasm] + Deoxythymidine-5'-Triphosphate [mitochondrion]. DTTP transport via dADP antiport, encoded by Slc25a19.
- Deoxyadenosine Diphosphate [mitochondrion] + Deoxycytidine-5'-Triphosphate [cytoplasm] + 0.21378 prot_Q80XJ6 [cytoplasm] -> Deoxyadenosine Diphosphate [cytoplasm] + Deoxycytidine-5'-Triphosphate [mitochondrion]. DCTP transport via dADP antiport, encoded by Slc25a19.
- Deoxyadenosine Diphosphate [mitochondrion] + Deoxyguanosine-5'-Triphosphate [cytoplasm] + 0.308071 prot_Q80XJ6 [cytoplasm] -> Deoxyadenosine Diphosphate [cytoplasm] + Deoxyguanosine-5'-Triphosphate [mitochondrion]. DGTP transport via dADP antiport, encoded by Slc25a19.
- Deoxyadenosine Diphosphate [mitochondrion] + Deoxyadenosine Triphosphate [cytoplasm] + 0.308071 prot_Q80XJ6 [cytoplasm] -> Deoxyadenosine Diphosphate [cytoplasm] + Deoxyadenosine Triphosphate [mitochondrion]. Deoxynucleotide carrier (datp), mitochondrial, encoded by Slc25a19.
- Deoxythymidine-5'-Diphosphate [mitochondrion] + Deoxyuridine-5'-Diphosphate [cytoplasm] + 0.28993 prot_Q80XJ6 [cytoplasm] -> Deoxythymidine-5'-Diphosphate [cytoplasm] + Deoxyuridine-5'-Diphosphate [mitochondrion]. DUDP transport via dTDP antiport, encoded by Slc25a19.
- ATP [mitochondrion] + Deoxythymidine-5'-Diphosphate [cytoplasm] + 0.224157 prot_Q80XJ6 [cytoplasm] -> ATP [cytoplasm] + Deoxythymidine-5'-Diphosphate [mitochondrion]. DTDP transport via ATP antiport, encoded by Slc25a19.
- Deoxythymidine-5'-Diphosphate [mitochondrion] + Deoxyuridine-5'-Triphosphate [cytoplasm] + 0.319055 prot_Q80XJ6 [cytoplasm] -> Deoxythymidine-5'-Diphosphate [cytoplasm] + Deoxyuridine-5'-Triphosphate [mitochondrion]. DUTP transport via dTDP antiport, encoded by Slc25a19.
- ADP [mitochondrion] + Deoxythymidine-5'-Diphosphate [cytoplasm] + 0.202185 prot_Q80XJ6 [cytoplasm] -> ADP [cytoplasm] + Deoxythymidine-5'-Diphosphate [mitochondrion]. DTDP transport via ADP antiport, encoded by Slc25a19.
- Deoxythymidine-5'-Diphosphate [mitochondrion] + Deoxythymidine-5'-Triphosphate [cytoplasm] + 0.315291 prot_Q80XJ6 [cytoplasm] -> Deoxythymidine-5'-Diphosphate [cytoplasm] + Deoxythymidine-5'-Triphosphate [mitochondrion]. Deoxynucleotide carrier (dttp), mitochondrial, encoded by Slc25a19.
- Deoxyguanosine-5'-Diphosphate [mitochondrion] + Deoxythymidine-5'-Diphosphate [cytoplasm] + 1.06438 prot_Q80XJ6 [cytoplasm] -> Deoxyguanosine-5'-Diphosphate [cytoplasm] + Deoxythymidine-5'-Diphosphate [mitochondrion]. DTDP transport via dGTP antiport, encoded by Slc25a19.
- ATP [mitochondrion] + Deoxyguanosine-5'-Diphosphate [cytoplasm] + 0.224157 prot_Q80XJ6 [cytoplasm] -> ATP [cytoplasm] + Deoxyguanosine-5'-Diphosphate [mitochondrion]. DGDP transport via ATP antiport, encoded by Slc25a19.
- Deoxyguanosine-5'-Diphosphate [mitochondrion] + Deoxyuridine-5'-Diphosphate [cytoplasm] + 0.28993 prot_Q80XJ6 [cytoplasm] -> Deoxyguanosine-5'-Diphosphate [cytoplasm] + Deoxyuridine-5'-Diphosphate [mitochondrion]. DUDP transport via dGDP antiport, encoded by Slc25a19.
- ADP [mitochondrion] + Deoxyguanosine-5'-Diphosphate [cytoplasm] + 0.202185 prot_Q80XJ6 [cytoplasm] -> ADP [cytoplasm] + Deoxyguanosine-5'-Diphosphate [mitochondrion]. Mitochondrial Carrier (MC) TCDB:2.A.29.16.1, encoded by Slc25a19.
- Deoxycytidine-5'-Diphosphate [cytoplasm] + Deoxyguanosine-5'-Diphosphate [mitochondrion] + 1.06438 prot_Q80XJ6 [cytoplasm] -> Deoxycytidine-5'-Diphosphate [mitochondrion] + Deoxyguanosine-5'-Diphosphate [cytoplasm]. DCDP transport via dGDP antiport, encoded by Slc25a19.
- Deoxycytidine-5'-Diphosphate [mitochondrion] + Deoxyuridine-5'-Diphosphate [cytoplasm] + 0.28993 prot_Q80XJ6 [cytoplasm] -> Deoxycytidine-5'-Diphosphate [cytoplasm] + Deoxyuridine-5'-Diphosphate [mitochondrion]. DUDP transport via dCDP antiport, encoded by Slc25a19.
- ADP [mitochondrion] + Deoxycytidine-5'-Diphosphate [cytoplasm] + 0.202185 prot_Q80XJ6 [cytoplasm] -> ADP [cytoplasm] + Deoxycytidine-5'-Diphosphate [mitochondrion]. DCDP transport via ADP antiport, encoded by Slc25a19.
- Deoxycytidine-5'-Diphosphate [mitochondrion] + Deoxythymidine-5'-Diphosphate [cytoplasm] + 1.06438 prot_Q80XJ6 [cytoplasm] -> Deoxycytidine-5'-Diphosphate [cytoplasm] + Deoxythymidine-5'-Diphosphate [mitochondrion]. DTDP transport via dCDP antiport, encoded by Slc25a19.
- ATP [mitochondrion] + Deoxycytidine-5'-Diphosphate [cytoplasm] + 0.224157 prot_Q80XJ6 [cytoplasm] -> ATP [cytoplasm] + Deoxycytidine-5'-Diphosphate [mitochondrion]. DCDP transport via ATP antiport, encoded by Slc25a19.
- Deoxyadenosine Triphosphate [cytoplasm] + Deoxycytidine-5'-Diphosphate [mitochondrion] + 0.3376 prot_Q80XJ6 [cytoplasm] -> Deoxyadenosine Triphosphate [mitochondrion] + Deoxycytidine-5'-Diphosphate [cytoplasm]. DATP transport via dCDP antiport, encoded by Slc25a19.
- Deoxycytidine-5'-Diphosphate [mitochondrion] + Deoxyuridine-5'-Triphosphate [cytoplasm] + 0.319055 prot_Q80XJ6 [cytoplasm] -> Deoxycytidine-5'-Diphosphate [cytoplasm] + Deoxyuridine-5'-Triphosphate [mitochondrion]. DUTP transport via dCDP antiport, encoded by Slc25a19.
- Deoxycytidine-5'-Diphosphate [mitochondrion] + Deoxythymidine-5'-Triphosphate [cytoplasm] + 0.315291 prot_Q80XJ6 [cytoplasm] -> Deoxycytidine-5'-Diphosphate [cytoplasm] + Deoxythymidine-5'-Triphosphate [mitochondrion]. DTTP transport via dCDP antiport, encoded by Slc25a19.
- Deoxycytidine-5'-Diphosphate [mitochondrion] + Deoxycytidine-5'-Triphosphate [cytoplasm] + 0.21378 prot_Q80XJ6 [cytoplasm] -> Deoxycytidine-5'-Diphosphate [cytoplasm] + Deoxycytidine-5'-Triphosphate [mitochondrion]. Deoxynucleotide carrier (dctp), mitochondrial, encoded by Slc25a19.
- Deoxycytidine-5'-Diphosphate [mitochondrion] + Deoxyguanosine-5'-Triphosphate [cytoplasm] + 1.06438 prot_Q80XJ6 [cytoplasm] -> Deoxycytidine-5'-Diphosphate [cytoplasm] + Deoxyguanosine-5'-Triphosphate [mitochondrion]. DGTP transport via dCDP antiport, encoded by Slc25a19.
- Deoxyadenosine Triphosphate [cytoplasm] + Deoxythymidine-5'-Diphosphate [mitochondrion] + 0.3376 prot_Q80XJ6 [cytoplasm] -> Deoxyadenosine Triphosphate [mitochondrion] + Deoxythymidine-5'-Diphosphate [cytoplasm]. DATP transport via dTDP antiport, encoded by Slc25a19.
- Deoxyguanosine-5'-Triphosphate [cytoplasm] + Deoxythymidine-5'-Diphosphate [mitochondrion] + 1.06438 prot_Q80XJ6 [cytoplasm] -> Deoxyguanosine-5'-Triphosphate [mitochondrion] + Deoxythymidine-5'-Diphosphate [cytoplasm]. DGTP transport via dTDP antiport, encoded by Slc25a19.
- Deoxyuridine-5'-Diphosphate [mitochondrion] + Deoxyuridine-5'-Triphosphate [cytoplasm] + 0.28993 prot_Q80XJ6 [cytoplasm] -> Deoxyuridine-5'-Diphosphate [cytoplasm] + Deoxyuridine-5'-Triphosphate [mitochondrion]. DUTP transport via dUDP antiport, encoded by Slc25a19.
- ADP [mitochondrion] + Deoxyuridine-5'-Diphosphate [cytoplasm] + 0.202185 prot_Q80XJ6 [cytoplasm] -> ADP [cytoplasm] + Deoxyuridine-5'-Diphosphate [mitochondrion]. DUDP transport via ADP antiport, encoded by Slc25a19.
- Deoxythymidine-5'-Triphosphate [cytoplasm] + Deoxyuridine-5'-Diphosphate [mitochondrion] + 0.28993 prot_Q80XJ6 [cytoplasm] -> Deoxythymidine-5'-Triphosphate [mitochondrion] + Deoxyuridine-5'-Diphosphate [cytoplasm]. DTTP transport via dUDP antiport, encoded by Slc25a19.
- ATP [mitochondrion] + Deoxyuridine-5'-Diphosphate [cytoplasm] + 0.224157 prot_Q80XJ6 [cytoplasm] -> ATP [cytoplasm] + Deoxyuridine-5'-Diphosphate [mitochondrion]. DUDP transport via ATP antiport, encoded by Slc25a19.
- Deoxyadenosine Triphosphate [cytoplasm] + Deoxyuridine-5'-Diphosphate [mitochondrion] + 0.28993 prot_Q80XJ6 [cytoplasm] -> Deoxyadenosine Triphosphate [mitochondrion] + Deoxyuridine-5'-Diphosphate [cytoplasm]. DATP transport via dUDP antiport, encoded by Slc25a19.
- Deoxycytidine-5'-Triphosphate [cytoplasm] + Deoxyuridine-5'-Diphosphate [mitochondrion] + 0.21378 prot_Q80XJ6 [cytoplasm] -> Deoxycytidine-5'-Triphosphate [mitochondrion] + Deoxyuridine-5'-Diphosphate [cytoplasm]. DCTP transport via dUDP antiport, encoded by Slc25a19.
- Deoxyguanosine-5'-Triphosphate [cytoplasm] + Deoxyuridine-5'-Diphosphate [mitochondrion] + 0.28993 prot_Q80XJ6 [cytoplasm] -> Deoxyguanosine-5'-Triphosphate [mitochondrion] + Deoxyuridine-5'-Diphosphate [cytoplasm]. DGTP transport via dUDP antiport, encoded by Slc25a19.
- Deoxyguanosine-5'-Diphosphate [mitochondrion] + Deoxyuridine-5'-Triphosphate [cytoplasm] + 0.319055 prot_Q80XJ6 [cytoplasm] -> Deoxyguanosine-5'-Diphosphate [cytoplasm] + Deoxyuridine-5'-Triphosphate [mitochondrion]. DUTP transport via dGDP antiport, encoded by Slc25a19.
- Deoxyguanosine-5'-Diphosphate [mitochondrion] + Deoxythymidine-5'-Triphosphate [cytoplasm] + 0.315291 prot_Q80XJ6 [cytoplasm] -> Deoxyguanosine-5'-Diphosphate [cytoplasm] + Deoxythymidine-5'-Triphosphate [mitochondrion]. DTTP transport via dGDP antiport, encoded by Slc25a19.
- Deoxycytidine-5'-Triphosphate [cytoplasm] + Deoxyguanosine-5'-Diphosphate [mitochondrion] + 0.21378 prot_Q80XJ6 [cytoplasm] -> Deoxycytidine-5'-Triphosphate [mitochondrion] + Deoxyguanosine-5'-Diphosphate [cytoplasm]. DCTP transport via dGDP antiport, encoded by Slc25a19.
- Deoxyguanosine-5'-Diphosphate [mitochondrion] + Deoxyguanosine-5'-Triphosphate [cytoplasm] + 1.06438 prot_Q80XJ6 [cytoplasm] -> Deoxyguanosine-5'-Diphosphate [cytoplasm] + Deoxyguanosine-5'-Triphosphate [mitochondrion]. DGTP transport via dGDP antiport, encoded by Slc25a19.
- Deoxyadenosine Triphosphate [cytoplasm] + Deoxyguanosine-5'-Diphosphate [mitochondrion] + 0.3376 prot_Q80XJ6 [cytoplasm] -> Deoxyadenosine Triphosphate [mitochondrion] + Deoxyguanosine-5'-Diphosphate [cytoplasm]. DATP transport via dGDP antiport, encoded by Slc25a19.
- H+ [cytoplasm] + (R)-Lactate [cytoplasm] + 0.501394 prot_P53986 [cytoplasm] -> H+ [mitochondrion] + (R)-Lactate [mitochondrion]. D lactate transport  mitochondrial, encoded by Slc16a1.
- H+ [mitochondrion] + (R)-Lactate [mitochondrion] + 0.501394 prot_P53986 [cytoplasm] -> H+ [cytoplasm] + (R)-Lactate [cytoplasm]. D lactate transport  mitochondrial (reversible), encoded by Slc16a1.
- Formaldehyde [mitochondrion] -> Formaldehyde [cytoplasm]. Formaldehyde transport via diffusion (mitochondrial), no gene assigned.
- Formaldehyde [cytoplasm] -> Formaldehyde [mitochondrion]. Formaldehyde transport via diffusion (mitochondrial) (reversible), no gene assigned.
- Formate [mitochondrion] -> Formate [cytoplasm]. Formate mitochondrial transport, no gene assigned.
- Formate [cytoplasm] -> Formate [mitochondrion]. Formate mitochondrial transport (reversible), no gene assigned.
- 5-Formiminotetrahydrofolate + 2 H+ + 848.287 prot_Q91XD4 -> 5,10-Methenyltetrahydrofolate + Ammonium in the cytoplasm. Formimidoyltransferase cyclodeaminase reversible (EC 4.3.1.4), encoded by Ftcd.
- 5,10-Methenyltetrahydrofolate + Ammonium + 848.287 prot_Q91XD4 -> 5-Formiminotetrahydrofolate + 2 H+ in the cytoplasm. Formimidoyltransferase cyclodeaminase reversible (reversible) (EC 4.3.1.4), encoded by Ftcd.
- L-Glutamate 5-Semialdehyde [mitochondrion] -> L-Glutamate 5-Semialdehyde [cytoplasm]. Glutamate semi-aldehyde transport, mitochondrial, no gene assigned.
- L-Glutamate 5-Semialdehyde [cytoplasm] -> L-Glutamate 5-Semialdehyde [mitochondrion]. Glutamate semi-aldehyde transport, mitochondrial (reversible), no gene assigned.
- Glyoxylate [cytoplasm] -> Glyoxylate [mitochondrion]. Glyoxylate transport, mitochondrial, no gene assigned.
- Glyoxylate [mitochondrion] -> Glyoxylate [cytoplasm]. Glyoxylate transport, mitochondrial (reversible), no gene assigned.
- Glycine Betaine [mitochondrion] -> Glycine Betaine [cytoplasm]. Glycine betaine transport via diffusion (mitochondria to cytosol), no gene assigned.
- Glycine Betaine [cytoplasm] -> Glycine Betaine [mitochondrion]. Glycine betaine transport via diffusion (mitochondria to cytosol) (reversible), no gene assigned.
- Glycolate [cytoplasm] -> Glycolate [mitochondrion]. Glycolate transport, mitochondria, no gene assigned.
- Glycolate [mitochondrion] -> Glycolate [cytoplasm]. Glycolate transport, mitochondria (reversible), no gene assigned.
- Glycerol [cytoplasm] -> Glycerol [mitochondrion]. Glycerol transport, no gene assigned.
- Glycerol [mitochondrion] -> Glycerol [cytoplasm]. Glycerol transport (reversible), no gene assigned.
- Glycine [cytoplasm] -> Glycine [mitochondrion]. Glycine passive transport to mitochondria, no gene assigned.
- Glycine [mitochondrion] -> Glycine [cytoplasm]. Glycine passive transport to mitochondria (reversible), no gene assigned.
- Hydroxymethylglutaryl Coenzyme A [cytoplasm] -> Hydroxymethylglutaryl Coenzyme A [mitochondrion]. Hydroxymethylglutaryl CoA reversible mitochondrial transport, no gene assigned.
- Hydroxymethylglutaryl Coenzyme A [mitochondrion] -> Hydroxymethylglutaryl Coenzyme A [cytoplasm]. Hydroxymethylglutaryl CoA reversible mitochondrial transport (reversible), no gene assigned.
- Pentanoyl Coenzyme A [cytoplasm] -> Pentanoyl Coenzyme A [mitochondrion]. HMR 0166, no gene assigned.
- Pentanoyl Coenzyme A [mitochondrion] -> Pentanoyl Coenzyme A [cytoplasm]. HMR 0166 (reversible), no gene assigned.
- Heptanoyl Coenzyme A [cytoplasm] -> Heptanoyl Coenzyme A [mitochondrion]. HMR 0172, no gene assigned.
- Heptanoyl Coenzyme A [mitochondrion] -> Heptanoyl Coenzyme A [cytoplasm]. HMR 0172 (reversible), no gene assigned.
- Nonanoyl Coenzyme A [cytoplasm] -> Nonanoyl Coenzyme A [mitochondrion]. HMR 0178, no gene assigned.
- Nonanoyl Coenzyme A [mitochondrion] -> Nonanoyl Coenzyme A [cytoplasm]. HMR 0178 (reversible), no gene assigned.
- Decanoyl Coenzyme A (N-C10:0 Coenzyme A) [cytoplasm] -> Decanoyl Coenzyme A (N-C10:0 Coenzyme A) [mitochondrion]. HMR 0182, no gene assigned.
- Decanoyl Coenzyme A (N-C10:0 Coenzyme A) [mitochondrion] -> Decanoyl Coenzyme A (N-C10:0 Coenzyme A) [cytoplasm]. HMR 0182 (reversible), no gene assigned.
- Undecanoyl Coenzyme A [cytoplasm] -> Undecanoyl Coenzyme A [mitochondrion]. HMR 0185, no gene assigned.
- Undecanoyl Coenzyme A [mitochondrion] -> Undecanoyl Coenzyme A [cytoplasm]. HMR 0185 (reversible), no gene assigned.
- Cardiolipin [cytoplasm] -> Cardiolipin [mitochondrion]. HMR 0587, no gene assigned.
- Cardiolipin [mitochondrion] -> Cardiolipin [cytoplasm]. HMR 0587 (reversible), no gene assigned.
- 5(S)-Hydroperoxyeicosatetraenoic Acid [cytoplasm] -> 5(S)-Hydroperoxyeicosatetraenoic Acid [mitochondrion]. HMR 0962, no gene assigned.
- 5(S)-Hydroperoxyeicosatetraenoic Acid [mitochondrion] -> 5(S)-Hydroperoxyeicosatetraenoic Acid [cytoplasm]. HMR 0962 (reversible), no gene assigned.
- 20-COOH-10,11-Dihydro-Leukotriene B4 [cytoplasm] -> 20-COOH-10,11-Dihydro-Leukotriene B4 [mitochondrion]. HMR 1243, no gene assigned.
- 20-COOH-10,11-Dihydro-Leukotriene B4 [mitochondrion] -> 20-COOH-10,11-Dihydro-Leukotriene B4 [cytoplasm]. HMR 1243 (reversible), no gene assigned.
- 10,11-Dihydro-12-Epi-Leukotriene B4 [cytoplasm] -> 10,11-Dihydro-12-Epi-Leukotriene B4 [mitochondrion]. HMR 1284, no gene assigned.
- 10,11-Dihydro-12-Epi-Leukotriene B4 [mitochondrion] -> 10,11-Dihydro-12-Epi-Leukotriene B4 [cytoplasm]. HMR 1284 (reversible), no gene assigned.
- 245.278 prot_Q4LDG0 [cytoplasm] + 3Alpha,7Alpha,12Alpha-Trihydroxy-5Beta-Cholestanoate [cytoplasm] -> 3Alpha,7Alpha,12Alpha-Trihydroxy-5Beta-Cholestanoate [mitochondrion]. Cholate Coenzyme A Ligase, encoded by Slc27a5.
- 245.278 prot_Q4LDG0 [cytoplasm] + 3Alpha,7Alpha,12Alpha-Trihydroxy-5Beta-Cholestanoate [mitochondrion] -> 3Alpha,7Alpha,12Alpha-Trihydroxy-5Beta-Cholestanoate [cytoplasm]. Cholate Coenzyme A Ligase (reversible), encoded by Slc27a5.
- 8.65956 prot_O35488 [cytoplasm] + 3Alpha,7Alpha,12Alpha-Trihydroxy-5Beta-Cholestanoate [cytoplasm] -> 3Alpha,7Alpha,12Alpha-Trihydroxy-5Beta-Cholestanoate [mitochondrion]. Cholate Coenzyme A Ligase, encoded by Slc27a2.
- 8.65956 prot_O35488 [cytoplasm] + 3Alpha,7Alpha,12Alpha-Trihydroxy-5Beta-Cholestanoate [mitochondrion] -> 3Alpha,7Alpha,12Alpha-Trihydroxy-5Beta-Cholestanoate [cytoplasm]. Cholate Coenzyme A Ligase (reversible), encoded by Slc27a2.
- (25R)-3Alpha,7Alpha,12Alpha-Trihydroxy-5Beta-Cholestan-26-Oyl Coenzyme A [cytoplasm] + 2.2834 prot_O88962 [cytoplasm] -> (25R)-3Alpha,7Alpha,12Alpha-Trihydroxy-5Beta-Cholestan-26-Oyl Coenzyme A [mitochondrion]. 7Alpha-Hydroxycholest-4-En-3-One 12Alpha-Hydroxylase, encoded by Cyp8b1.
- (25R)-3Alpha,7Alpha,12Alpha-Trihydroxy-5Beta-Cholestan-26-Oyl Coenzyme A [mitochondrion] + 2.2834 prot_O88962 [cytoplasm] -> (25R)-3Alpha,7Alpha,12Alpha-Trihydroxy-5Beta-Cholestan-26-Oyl Coenzyme A [cytoplasm]. 7Alpha-Hydroxycholest-4-En-3-One 12Alpha-Hydroxylase (reversible), encoded by Cyp8b1.
- 27-Hydroxycholesterol [cytoplasm] -> 27-Hydroxycholesterol [mitochondrion]. HMR 1764, no gene assigned.
- 27-Hydroxycholesterol [mitochondrion] -> 27-Hydroxycholesterol [cytoplasm]. HMR 1764 (reversible), no gene assigned.
- Calcitriol [cytoplasm] -> Calcitriol [mitochondrion]. HMR 2127, no gene assigned.
- Calcitriol [mitochondrion] -> Calcitriol [cytoplasm]. HMR 2127 (reversible), no gene assigned.
- Nicotinamide Ribotide [cytoplasm] -> Nicotinamide Ribotide [mitochondrion]. HMR 4266, no gene assigned.
- Nicotinamide Ribotide [mitochondrion] -> Nicotinamide Ribotide [cytoplasm]. HMR 4266 (reversible), no gene assigned.
- Protoporphyrin [cytoplasm] + 11.263 prot_O70322 [cytoplasm] -> Protoporphyrin [mitochondrion]. HMR 4756, encoded by Abcb6.
- Protoporphyrin [mitochondrion] + 11.263 prot_O70322 [cytoplasm] -> Protoporphyrin [cytoplasm]. HMR 4756 (reversible), encoded by Abcb6.
- Dihydrolipoamide [cytoplasm] + H+ [cytoplasm] -> Dihydrolipoamide [mitochondrion] + H+ [mitochondrion]. HMR 6408, no gene assigned.
- Dihydrolipoamide [mitochondrion] + H+ [mitochondrion] -> Dihydrolipoamide [cytoplasm] + H+ [cytoplasm]. HMR 6408 (reversible), no gene assigned.
- H+ [cytoplasm] + 0.00605086 prot_D3Z563 [cytoplasm] + Succinyl Coenzyme A [cytoplasm] -> H+ [mitochondrion] + Succinyl Coenzyme A [mitochondrion]. HMR 7757, encoded by Dbi.
- H+ [mitochondrion] + 0.00605086 prot_D3Z563 [cytoplasm] + Succinyl Coenzyme A [mitochondrion] -> H+ [cytoplasm] + Succinyl Coenzyme A [cytoplasm]. HMR 7757 (reversible), encoded by Dbi.
- Choloyl Coenzyme A [cytoplasm] + H+ [cytoplasm] + 0.21618 prot_D3Z563 [cytoplasm] -> Choloyl Coenzyme A [mitochondrion] + H+ [mitochondrion]. HMR 7758, encoded by Dbi.
- Choloyl Coenzyme A [mitochondrion] + H+ [mitochondrion] + 0.21618 prot_D3Z563 [cytoplasm] -> Choloyl Coenzyme A [cytoplasm] + H+ [cytoplasm]. HMR 7758 (reversible), encoded by Dbi.
- (S)-Lactaldehyde [cytoplasm] -> (S)-Lactaldehyde [mitochondrion]. HMR 8505, no gene assigned.
- (S)-Lactaldehyde [mitochondrion] -> (S)-Lactaldehyde [cytoplasm]. HMR 8505 (reversible), no gene assigned.
- (R)-S-Lactoylglutathionate [cytoplasm] -> (R)-S-Lactoylglutathionate [mitochondrion]. HMR 8510, no gene assigned.
- (R)-S-Lactoylglutathionate [mitochondrion] -> (R)-S-Lactoylglutathionate [cytoplasm]. HMR 8510 (reversible), no gene assigned.
- 3-Hydroxypyruvate [cytoplasm] -> 3-Hydroxypyruvate [mitochondrion]. HMR 8776, no gene assigned.
- 3-Hydroxypyruvate [mitochondrion] -> 3-Hydroxypyruvate [cytoplasm]. HMR 8776 (reversible), no gene assigned.
- Itaconic Acid [cytoplasm] -> Itaconic Acid [mitochondrion]. HMR 9174, no gene assigned.
- Itaconic Acid [mitochondrion] -> Itaconic Acid [cytoplasm]. HMR 9174 (reversible), no gene assigned.
- Hexanoate (N-C6:0) [mitochondrion] -> Hexanoate (N-C6:0) [cytoplasm]. Transport of Hexanoate (N-C6:0), Mitochondrial, no gene assigned.
- Hexanoate (N-C6:0) [cytoplasm] -> Hexanoate (N-C6:0) [mitochondrion]. Transport of Hexanoate (N-C6:0), Mitochondrial (reversible), no gene assigned.
- Indol-3-Ylacetaldehyde [cytoplasm] -> Indol-3-Ylacetaldehyde [mitochondrion]. Indole 3 acetaldehyde mitochondrial transport via diffusion, no gene assigned.
- Indol-3-Ylacetaldehyde [mitochondrion] -> Indol-3-Ylacetaldehyde [cytoplasm]. Indole 3 acetaldehyde mitochondrial transport via diffusion (reversible), no gene assigned.
- L-Isoleucine [mitochondrion] -> L-Isoleucine [cytoplasm]. Isoleucine transport from mitochondria to cytosol, no gene assigned.
- L-Isoleucine [cytoplasm] -> L-Isoleucine [mitochondrion]. Isoleucine transport from mitochondria to cytosol (reversible), no gene assigned.
- Indole-3-Acetate [cytoplasm] -> Indole-3-Acetate [mitochondrion]. Indole 3 acetate mitochondrial transport via diffusion, no gene assigned.
- Indole-3-Acetate [mitochondrion] -> Indole-3-Acetate [cytoplasm]. Indole 3 acetate mitochondrial transport via diffusion (reversible), no gene assigned.
- L-Leucine [cytoplasm] -> L-Leucine [mitochondrion]. Leucine mitochondrial transport, no gene assigned.
- L-Leucine [mitochondrion] -> L-Leucine [cytoplasm]. Leucine mitochondrial transport (reversible), no gene assigned.
- H+ [mitochondrion] + Lipoamide [mitochondrion] -> H+ [cytoplasm] + Lipoamide [cytoplasm]. Transport of Lipoamide, Mitochondrial, no gene assigned.
- H+ [cytoplasm] + Lipoamide [cytoplasm] -> H+ [mitochondrion] + Lipoamide [mitochondrion]. Transport of Lipoamide, Mitochondrial (reversible), no gene assigned.
- 5,10-Methylenetetrahydrofolate [cytoplasm] -> 5,10-Methylenetetrahydrofolate [mitochondrion]. 5,10-Methylenetetrahydrofolate transport from the cytosol to the mitochondria, no gene assigned.
- 5,10-Methylenetetrahydrofolate [mitochondrion] -> 5,10-Methylenetetrahydrofolate [cytoplasm]. 5,10-Methylenetetrahydrofolate transport from the cytosol to the mitochondria (reversible), no gene assigned.
- Methylmalonate [mitochondrion] -> Methylmalonate [cytoplasm]. Transport of Methylmalonate, Mitochondrial, no gene assigned.
- Methylmalonate [cytoplasm] -> Methylmalonate [mitochondrion]. Transport of Methylmalonate, Mitochondrial (reversible), no gene assigned.
- N-Acetyl-L-Cysteine [mitochondrion] -> N-Acetyl-L-Cysteine [cytoplasm]. Transport of N-Acetyl-L-Cysteine into Cytosol, no gene assigned.
- N-Acetyl-L-Cysteine [cytoplasm] -> N-Acetyl-L-Cysteine [mitochondrion]. Transport of N-Acetyl-L-Cysteine into Cytosol (reversible), no gene assigned.
- Superoxide [cytoplasm] -> Superoxide [mitochondrion]. Superoxide anion transport via diffusion (mitochondria), no gene assigned.
- Superoxide [mitochondrion] -> Superoxide [cytoplasm]. Superoxide anion transport via diffusion (mitochondria) (reversible), no gene assigned.
- Phenylacetaldehyde [cytoplasm] -> Phenylacetaldehyde [mitochondrion]. Phenylacetaldehyde transport  mitochondrial, no gene assigned.
- Phenylacetaldehyde [mitochondrion] -> Phenylacetaldehyde [cytoplasm]. Phenylacetaldehyde transport  mitochondrial (reversible), no gene assigned.
- Phosphatidate [cytoplasm] -> Phosphatidate [mitochondrion]. Transport of Phosphatidate, Mitochondrial, no gene assigned.
- Phosphatidate [mitochondrion] -> Phosphatidate [cytoplasm]. Transport of Phosphatidate, Mitochondrial (reversible), no gene assigned.
- ATP [cytoplasm] + H2O [cytoplasm] + Phosphatidylethanolamine [cytoplasm] + 17.0782 prot_E9Q4J5 [cytoplasm] -> ADP [cytoplasm] + H+ [cytoplasm] + Phosphatidylethanolamine [mitochondrion] + Orthophosphate [cytoplasm]. Phosphatidylethanolamine flippase, encoded by Atp8a1.
- Phosphatidylethanolamine [mitochondrion] -> Phosphatidylethanolamine [cytoplasm]. Phosphatidylethanolamine scramblase (reversible), no gene assigned.
- ATP [cytoplasm] + H2O [cytoplasm] + Phosphatidylethanolamine [cytoplasm] + 28.5048 prot_A0A140LHF0 [cytoplasm] -> ADP [cytoplasm] + H+ [cytoplasm] + Phosphatidylethanolamine [mitochondrion] + Orthophosphate [cytoplasm]. Phosphatidylethanolamine flippase, encoded by Atp10a.
- Phosphatidylethanolamine [cytoplasm] -> Phosphatidylethanolamine [mitochondrion]. Phosphatidylethanolamine scramblase, no gene assigned.
- Phosphatidylglycerol [mitochondrion] -> Phosphatidylglycerol [cytoplasm]. Transport of Phosphatidylglycerol, Endoplasmatic Reticulum, no gene assigned.
- Phosphatidylglycerol [cytoplasm] -> Phosphatidylglycerol [mitochondrion]. Transport of Phosphatidylglycerol, Endoplasmatic Reticulum (reversible), no gene assigned.
- Phosphatidyl Glycerol Phosphate [mitochondrion] -> Phosphatidyl Glycerol Phosphate [cytoplasm]. Transport of Phosphatidyl Glycerol Phosphate, Mitochondrial, no gene assigned.
- Phosphatidyl Glycerol Phosphate [cytoplasm] -> Phosphatidyl Glycerol Phosphate [mitochondrion]. Transport of Phosphatidyl Glycerol Phosphate, Mitochondrial (reversible), no gene assigned.
- Phenylacetylglycine [mitochondrion] -> Phenylacetylglycine [cytoplasm]. Transport of Phenylacetylglycine, Mitochondrial, no gene assigned.
- Phenylacetylglycine [cytoplasm] -> Phenylacetylglycine [mitochondrion]. Transport of Phenylacetylglycine, Mitochondrial (reversible), no gene assigned.
- Protoheme [mitochondrion] -> Protoheme [cytoplasm]. Protoheme transport (mitochondria), no gene assigned.
- Protoheme [cytoplasm] -> Protoheme [mitochondrion]. Protoheme transport (mitochondria) (reversible), no gene assigned.
- H+ [cytoplasm] + L-Phenylalanine [cytoplasm] -> H+ [mitochondrion] + L-Phenylalanine [mitochondrion]. Phenylalanine mitochondrial transport via proton symport, no gene assigned.
- H+ [cytoplasm] + L-Phenylalanine [mitochondrion] -> H+ [mitochondrion] + L-Phenylalanine [cytoplasm]. Transport reaction, no gene assigned.
- H+ [mitochondrion] + Keto-Phenylpyruvate [mitochondrion] + 0.00131164 prot_A0A0A6YY89 [cytoplasm] + 0.00282958 prot_D3YWY6 [cytoplasm] -> H+ [cytoplasm] + Keto-Phenylpyruvate [cytoplasm]. Transport of Phenylpyruvate via Proton Symport, Mitochondrial, encoded by Mpc1 and Mpc2.
- H+ [cytoplasm] + Keto-Phenylpyruvate [cytoplasm] + 0.00131164 prot_A0A0A6YY89 [cytoplasm] + 0.00282958 prot_D3YWY6 [cytoplasm] -> H+ [mitochondrion] + Keto-Phenylpyruvate [mitochondrion]. Transport of Phenylpyruvate via Proton Symport, Mitochondrial (reversible), encoded by Mpc1 and Mpc2.
- Propanoyl Coenzyme A [cytoplasm] -> Propanoyl Coenzyme A [mitochondrion]. Propanoyl-CoA transport, mitochondria, no gene assigned.
- Propanoyl Coenzyme A [mitochondrion] -> Propanoyl Coenzyme A [cytoplasm]. Propanoyl-CoA transport, mitochondria (reversible), no gene assigned.
- Pregnenolone [cytoplasm] -> Pregnenolone [mitochondrion]. Pregnenolone intracellular transport, no gene assigned.
- Pregnenolone [mitochondrion] -> Pregnenolone [cytoplasm]. Pregnenolone intracellular transport (reversible), no gene assigned.
- Prostaglandin E2 [mitochondrion] -> Prostaglandin E2 [cytoplasm]. Transport of Prostaglandin E2, Mitochondrial, no gene assigned.
- Prostaglandin E2 [cytoplasm] -> Prostaglandin E2 [mitochondrion]. Transport of Prostaglandin E2, Mitochondrial (reversible), no gene assigned.
- L-Saccharopinate [cytoplasm] -> L-Saccharopinate [mitochondrion]. Transport of L-Saccharopinate, Intracellular, no gene assigned.
- L-Saccharopinate [mitochondrion] -> L-Saccharopinate [cytoplasm]. Transport of L-Saccharopinate, Intracellular (reversible), no gene assigned.
- Succinic Semialdehyde [mitochondrion] -> Succinic Semialdehyde [cytoplasm]. Transport of Succinic Semialdehyde, Mitochondrial, no gene assigned.
- Succinic Semialdehyde [cytoplasm] -> Succinic Semialdehyde [mitochondrion]. Transport of Succinic Semialdehyde, Mitochondrial (reversible), no gene assigned.
- Trans-4-Coumarate [mitochondrion] -> Trans-4-Coumarate [cytoplasm]. Transport of Trans-4-Coumarate, Mitochondrial, no gene assigned.
- Trans-4-Coumarate [cytoplasm] -> Trans-4-Coumarate [mitochondrion]. Transport of Trans-4-Coumarate, Mitochondrial (reversible), no gene assigned.
- (9Z,12Z,15Z,18Z,21Z)-Tetracosapentaenoyl Coenzyme A [cytoplasm] -> (9Z,12Z,15Z,18Z,21Z)-Tetracosapentaenoyl Coenzyme A [mitochondrion]. Fatty Acid Intracellular Transport, Mitochondrial, no gene assigned.
- (9Z,12Z,15Z,18Z,21Z)-Tetracosapentaenoyl Coenzyme A [mitochondrion] -> (9Z,12Z,15Z,18Z,21Z)-Tetracosapentaenoyl Coenzyme A [cytoplasm]. Fatty Acid Intracellular Transport, Mitochondrial (reversible), no gene assigned.
- Tetracosa-6,9,12,15,18-All-Cis-Pentaenoyl Coenzyme A [cytoplasm] -> Tetracosa-6,9,12,15,18-All-Cis-Pentaenoyl Coenzyme A [mitochondrion]. Fatty Acid Intracellular Transport, Mitochondrial, no gene assigned.
- Tetracosa-6,9,12,15,18-All-Cis-Pentaenoyl Coenzyme A [mitochondrion] -> Tetracosa-6,9,12,15,18-All-Cis-Pentaenoyl Coenzyme A [cytoplasm]. Fatty Acid Intracellular Transport, Mitochondrial (reversible), no gene assigned.
- (9Z,12Z,15Z,18Z)-Tetracosatetraenoyl Coenzyme A [cytoplasm] -> (9Z,12Z,15Z,18Z)-Tetracosatetraenoyl Coenzyme A [mitochondrion]. Fatty Acid Intracellular Transport, Mitochondrial, no gene assigned.
- (9Z,12Z,15Z,18Z)-Tetracosatetraenoyl Coenzyme A [mitochondrion] -> (9Z,12Z,15Z,18Z)-Tetracosatetraenoyl Coenzyme A [cytoplasm]. Fatty Acid Intracellular Transport, Mitochondrial (reversible), no gene assigned.
- 5,6,7,8-Tetrahydrofolate [cytoplasm] -> 5,6,7,8-Tetrahydrofolate [mitochondrion]. 5,6,7,8-Tetrahydrofolate transport, diffusion, mitochondrial, no gene assigned.
- 5,6,7,8-Tetrahydrofolate [mitochondrion] -> 5,6,7,8-Tetrahydrofolate [cytoplasm]. 5,6,7,8-Tetrahydrofolate transport, diffusion, mitochondrial (reversible), no gene assigned.
- H2O [mitochondrion] + Thiamin Monophosphate [cytoplasm] -> H2O [cytoplasm] + Thiamin Monophosphate [mitochondrion]. Thiamine monophosphate transport, mitochondrial, no gene assigned.
- H2O [cytoplasm] + Thiamin Monophosphate [mitochondrion] -> H2O [mitochondrion] + Thiamin Monophosphate [cytoplasm]. Thiamine monophosphate transport, mitochondrial (reversible), no gene assigned.
- 4.86486 prot_A8VP81 [cytoplasm] + Thymidine [cytoplasm] -> Thymidine [mitochondrion]. Thymd transport, encoded by Slc29a1.
- 4.86486 prot_A8VP81 [cytoplasm] + Thymidine [mitochondrion] -> Thymidine [cytoplasm]. Thymd transport (reversible), encoded by Slc29a1.
- L-Valine [cytoplasm] -> L-Valine [mitochondrion]. Valine reversible mitochondrial transport, no gene assigned.
- L-Valine [mitochondrion] -> L-Valine [cytoplasm]. Valine reversible mitochondrial transport (reversible), no gene assigned.
- 27-Hydroxycholesterol [endoplasmic_reticulum] -> 27-Hydroxycholesterol [mitochondrion]. 27 hydroxy cholesterol transport, no gene assigned.
- 27-Hydroxycholesterol [mitochondrion] -> 27-Hydroxycholesterol [endoplasmic_reticulum]. 27 hydroxy cholesterol transport (reversible), no gene assigned.
- 27-Hydroxycholesterol [mitochondrion] -> 27-Hydroxycholesterol [cytoplasm]. Transport of 26-Hydroxycholesterol, Intracellular, no gene assigned.
- 27-Hydroxycholesterol [cytoplasm] -> 27-Hydroxycholesterol [mitochondrion]. Transport of 26-Hydroxycholesterol, Intracellular (reversible), no gene assigned.
- 5Beta-Cholestane-3Alpha,7Alpha-Diol [cytoplasm] -> 5Beta-Cholestane-3Alpha,7Alpha-Diol [mitochondrion]. Lipid, flip-flop intracellular transport, no gene assigned.
- 5Beta-Cholestane-3Alpha,7Alpha-Diol [mitochondrion] -> 5Beta-Cholestane-3Alpha,7Alpha-Diol [cytoplasm]. Lipid, flip-flop intracellular transport (reversible), no gene assigned.
- 5Beta-Cholestane-3Alpha,7Alpha,12Alpha-Triol [cytoplasm] -> 5Beta-Cholestane-3Alpha,7Alpha,12Alpha-Triol [mitochondrion]. Lipid, flip-flop intracellular transport, no gene assigned.
- 5Beta-Cholestane-3Alpha,7Alpha,12Alpha-Triol [mitochondrion] -> 5Beta-Cholestane-3Alpha,7Alpha,12Alpha-Triol [cytoplasm]. Lipid, flip-flop intracellular transport (reversible), no gene assigned.
- Putrescine [mitochondrion] -> Putrescine [cytoplasm]. Active transport, no gene assigned.
- Putrescine [cytoplasm] -> Putrescine [mitochondrion]. Active transport (reversible), no gene assigned.
- Pantetheine [mitochondrion] -> Pantetheine [cytoplasm]. Facilitated diffusion, no gene assigned.
- Pantetheine [cytoplasm] -> Pantetheine [mitochondrion]. Facilitated diffusion (reversible), no gene assigned.
- 5Beta-Cholestane-3Alpha,7Alpha,26-Triol [mitochondrion] -> 5Beta-Cholestane-3Alpha,7Alpha,26-Triol [cytoplasm]. Postulated transport reaction, no gene assigned.
- 5Beta-Cholestane-3Alpha,7Alpha,26-Triol [cytoplasm] -> 5Beta-Cholestane-3Alpha,7Alpha,26-Triol [mitochondrion]. Postulated transport reaction (reversible), no gene assigned.
- Deoxythymidine-5'-Phosphate [cytoplasm] -> Deoxythymidine-5'-Phosphate [mitochondrion]. Facilitated diffusion, no gene assigned.
- Deoxythymidine-5'-Phosphate [mitochondrion] -> Deoxythymidine-5'-Phosphate [cytoplasm]. Facilitated diffusion (reversible), no gene assigned.
- 2-Oxobutanoate [cytoplasm] + H+ [cytoplasm] + 13.3701 prot_O70451 [cytoplasm] -> 2-Oxobutanoate [mitochondrion] + H+ [mitochondrion]. TCDB:2.A.1.13.5 TCDB:2.A.1.13.1, encoded by Slc16a7.
- 2-Oxobutanoate [mitochondrion] + H+ [cytoplasm] + 13.3701 prot_O70451 [cytoplasm] -> 2-Oxobutanoate [cytoplasm] + H+ [mitochondrion]. TCDB:2.A.1.13.5 TCDB:2.A.1.13.1, encoded by Slc16a7.
- 2-Oxobutanoate [cytoplasm] + H+ [cytoplasm] + 0.662852 prot_P53986 [cytoplasm] -> 2-Oxobutanoate [mitochondrion] + H+ [mitochondrion]. TCDB:2.A.1.13.5 TCDB:2.A.1.13.1, encoded by Slc16a1.
- 2-Oxobutanoate [mitochondrion] + H+ [cytoplasm] + 0.662852 prot_P53986 [cytoplasm] -> 2-Oxobutanoate [cytoplasm] + H+ [mitochondrion]. TCDB:2.A.1.13.5 TCDB:2.A.1.13.1, encoded by Slc16a1.
- Octadecenoyl Coenzyme A (N-C18:1 Coenzyme A) [cytoplasm] -> Octadecenoyl Coenzyme A (N-C18:1 Coenzyme A) [mitochondrion]. Postulated transport reaction, no gene assigned.
- Octadecenoyl Coenzyme A (N-C18:1 Coenzyme A) [mitochondrion] -> Octadecenoyl Coenzyme A (N-C18:1 Coenzyme A) [cytoplasm]. Postulated transport reaction (reversible), no gene assigned.
- Palmitoleyl Coenzyme A [cytoplasm] -> Palmitoleyl Coenzyme A [mitochondrion]. Postulated transport reaction, no gene assigned.
- Palmitoleyl Coenzyme A [mitochondrion] -> Palmitoleyl Coenzyme A [cytoplasm]. Postulated transport reaction (reversible), no gene assigned.
- L-Homoserine [mitochondrion] -> L-Homoserine [cytoplasm]. Transport of L-Homoserine, Mitochondrial, no gene assigned.
- L-Homoserine [cytoplasm] -> L-Homoserine [mitochondrion]. Transport of L-Homoserine, Mitochondrial (reversible), no gene assigned.
- L-Allysine [cytoplasm] + L-2-Aminoadipate [mitochondrion] -> L-Allysine [mitochondrion] + L-2-Aminoadipate [cytoplasm]. Postulated transport reaction, no gene assigned.
- L-Allysine [mitochondrion] + L-2-Aminoadipate [cytoplasm] -> L-Allysine [cytoplasm] + L-2-Aminoadipate [mitochondrion]. Postulated transport reaction (reversible), no gene assigned.

Subsystem: Transport, mitochondrial